One subsystem of AGORA2 Streptococcus agalactiae str Gottschalk 1002A, a genome-scale metabolic model of Streptococcus agalactiae str Gottschalk 1002A, version 2.01: 120 reactions and 9 genes.

reaction | equation | compartment | EC | gene rule | PMID
10-methyl-undecanoyl-ACPmalonyl-[acyl-carrier-protein] C-acyltransferase (decarboxylating) | 10-methyl-undecanoyl-ACP + proton + Malonyl-[acyl-carrier protein] -> 12-methyl-3-oxo-tridecanoyl-ACP + acyl carrier protein + Carbon dioxide | cytosol | 2.3.1.41 | SAG0192_RS116185 and (SAG0192_RS116210 or SAG0192_RS113615) | -
12-methyl-3-oxo-tridecanoyl-ACPNADP+ oxidoreductase | 12-methyl-3-oxo-tridecanoyl-ACP + proton + Nicotinamide adenine dinucleotide phosphate - reduced <-> 12-methyl-3-hydroxy-tridecanoyl-ACP + Nicotinamide adenine dinucleotide phosphate | cytosol | 1.1.1.100 | SAG0192_RS113580 or SAG0192_RS116205 | -
12-methyl-tridecanoyl-ACPmalonyl-[acyl-carrier-protein] C-acyltransferase (decarboxylating) | 12-methyl-tridecanoyl-ACP + proton + Malonyl-[acyl-carrier protein] -> 14-methyl-3-oxo-pentadecanoyl-ACP + acyl carrier protein + Carbon dioxide | cytosol | 2.3.1.41 | (SAG0192_RS113615 or SAG0192_RS116210) and SAG0192_RS116185 | -
14-methyl-3-oxo-pentadecanoyl-ACPNADP+ oxidoreductase | 14-methyl-3-oxo-pentadecanoyl-ACP + proton + Nicotinamide adenine dinucleotide phosphate - reduced <-> 14-methyl-3-hydroxy-pentadecanoyl-ACP + Nicotinamide adenine dinucleotide phosphate | cytosol | 1.1.1.100 | SAG0192_RS116205 or SAG0192_RS113580 | -
2-methylpropionyl-ACPmalonyl-[acyl-carrier-protein] C-acyltransferase (decarboxylating) | 2-methylpropionyl-ACP,isobutyryl-ACP + proton + Malonyl-[acyl-carrier protein] -> 4-methyl-3-oxo-pentanoyl-ACP + acyl carrier protein + Carbon dioxide | cytosol | 2.3.1.41 | (SAG0192_RS113615 or SAG0192_RS116210) and SAG0192_RS116185 | -
4-methyl-3-oxo-pentanoyl-ACPNADP+ oxidoreductase | 4-methyl-3-oxo-pentanoyl-ACP + proton + Nicotinamide adenine dinucleotide phosphate - reduced <-> 4-methyl-3-hydroxy-pentanoyl-ACP + Nicotinamide adenine dinucleotide phosphate | cytosol | 1.1.1.100 | SAG0192_RS116205 or SAG0192_RS113580 | -
3-methylbutanoyl-ACPmalonyl-[acyl-carrier-protein] C-acyltransferase (decarboxylating) | 3-methylbutanoyl-ACP,isovaleryl-ACP + proton + Malonyl-[acyl-carrier protein] -> 5-methyl-3-oxo-hexanoyl-ACP + acyl carrier protein + Carbon dioxide | cytosol | 2.3.1.41 | (SAG0192_RS116210 or SAG0192_RS113615) and SAG0192_RS116185 | -
5-methyl-3-oxo-hexanoyl-ACPNADP+ oxidoreductase | 5-methyl-3-oxo-hexanoyl-ACP + proton + Nicotinamide adenine dinucleotide phosphate - reduced <-> 5-methyl-3-hydroxy-hexanoyl-ACP + Nicotinamide adenine dinucleotide phosphate | cytosol | 1.1.1.100 | SAG0192_RS116205 or SAG0192_RS113580 | -
5-methyl-3-hydroxy-hexanoyl-ACP hydro-lyase | 5-methyl-3-hydroxy-hexanoyl-ACP -> 5-methyl-trans-hex-2-enoyl-ACP + Water | cytosol | 4.2.1.59 | - | -
5mthex2eACP[c][e]:nad[c]P+ oxidoreductase (A-specific) | 5-methyl-trans-hex-2-enoyl-ACP + proton + Nicotinamide adenine dinucleotide phosphate - reduced -> 5-methyl-hexanoyl-ACP + Nicotinamide adenine dinucleotide phosphate | cytosol | 1.3.1.10 | - | -
5-methyl-hexanoyl-ACPmalonyl-[acyl-carrier-protein] C-acyltransferase (decarboxylating) | 5-methyl-hexanoyl-ACP + proton + Malonyl-[acyl-carrier protein] -> 7-methyl-3-oxo-octanoyl-ACP + acyl carrier protein + Carbon dioxide | cytosol | 2.3.1.41 | SAG0192_RS116185 and (SAG0192_RS113615 or SAG0192_RS116210) | -
7-methyl-3-oxo-octanoyl-ACPNADP+ oxidoreductase | 7-methyl-3-oxo-octanoyl-ACP + proton + Nicotinamide adenine dinucleotide phosphate - reduced <-> 7-methyl-3-hydroxy-octanoyl-ACP + Nicotinamide adenine dinucleotide phosphate | cytosol | 1.1.1.100 | SAG0192_RS113580 or SAG0192_RS116205 | -
7-methyl-3-hydroxy-octanoyl-ACP hydro-lyase | 7-methyl-3-hydroxy-octanoyl-ACP -> 7-methyl-trans-oct-2-enoyl-ACP + Water | cytosol | 4.2.1.59 | - | -
7mtoct2eACP[c][e]:nad[c]P+ oxidoreductase (A-specific) | 7-methyl-trans-oct-2-enoyl-ACP + proton + Nicotinamide adenine dinucleotide phosphate - reduced -> 7-methyl-octanoyl-ACP + Nicotinamide adenine dinucleotide phosphate | cytosol | 1.3.1.10 | - | -
7-methyl-octanoyl-ACPmalonyl-[acyl-carrier-protein] C-acyltransferase (decarboxylating) | 7-methyl-octanoyl-ACP + proton + Malonyl-[acyl-carrier protein] -> 9-methyl-3-oxo-decanoyl-ACP + acyl carrier protein + Carbon dioxide | cytosol | 2.3.1.41 | SAG0192_RS116185 and (SAG0192_RS113615 or SAG0192_RS116210) | -
9-methyl-3-oxo-decanoyl-ACPNADP+ oxidoreductase | 9-methyl-3-oxo-decanoyl-ACP + proton + Nicotinamide adenine dinucleotide phosphate - reduced <-> 9-methyl-3-hydroxy-decanoyl-ACP + Nicotinamide adenine dinucleotide phosphate | cytosol | 1.1.1.100 | SAG0192_RS113580 or SAG0192_RS116205 | -
9-methyl-3-hydroxy-decanoyl-ACP hydro-lyase | 9-methyl-3-hydroxy-decanoyl-ACP -> 9-methyl-trans-dec-2-enoyl-ACP + Water | cytosol | 4.2.1.59 | - | -
9-methyl-trans-dec-2-enoyl-ACPNAD+ oxidoreductase (A-specific) | 9-methyl-trans-dec-2-enoyl-ACP + proton + Nicotinamide adenine dinucleotide - reduced -> 9-methyl-decanoyl-ACP + Nicotinamide adenine dinucleotide | cytosol | 1.3.1.9 | - | -
9-methyl-decanoyl-ACPmalonyl-[acyl-carrier-protein] C-acyltransferase (decarboxylating) | 9-methyl-decanoyl-ACP + proton + Malonyl-[acyl-carrier protein] -> 11-methyl-3-oxo-dodecanoyl-ACP + acyl carrier protein + Carbon dioxide | cytosol | 2.3.1.41 | SAG0192_RS116185 and (SAG0192_RS113615 or SAG0192_RS116210) | -
11-methyl-3-oxo-dodecanoyl-ACPNADP+ oxidoreductase | 11-methyl-3-oxo-dodecanoyl-ACP + proton + Nicotinamide adenine dinucleotide phosphate - reduced <-> 11-methyl-3-hydroxy-dodecanoyl-ACP + Nicotinamide adenine dinucleotide phosphate | cytosol | 1.1.1.100 | SAG0192_RS113580 or SAG0192_RS116205 | -
11-methyl-3-hydroxy-dodecanoyl-ACP hydro-lyase | 11-methyl-3-hydroxy-dodecanoyl-ACP -> 11-methyl-trans-dodec-2-enoyl-ACP + Water | cytosol | 4.2.1.59 | - | -
11-methyl-trans-dodec-2-enoyl-ACPNAD+ oxidoreductase (A-specific) | 11-methyl-trans-dodec-2-enoyl-ACP + proton + Nicotinamide adenine dinucleotide - reduced -> 11-methyl-dodecanoyl-ACP + Nicotinamide adenine dinucleotide | cytosol | 1.3.1.9 | - | -
11-methyl-dodecanoyl-ACPmalonyl-[acyl-carrier-protein] C-acyltransferase (decarboxylating) | 11-methyl-dodecanoyl-ACP + proton + Malonyl-[acyl-carrier protein] -> 13-methyl-3-oxo-tetra-decanoyl-ACP + acyl carrier protein + Carbon dioxide | cytosol | 2.3.1.41 | SAG0192_RS116185 and (SAG0192_RS113615 or SAG0192_RS116210) | -
13-methyl-3-oxo-tetra-decanoyl-ACPNADP+ oxidoreductase | 13-methyl-3-oxo-tetra-decanoyl-ACP + proton + Nicotinamide adenine dinucleotide phosphate - reduced <-> 13-methyl-3-hydroxy-tetra-decanoyl-ACP + Nicotinamide adenine dinucleotide phosphate | cytosol | 1.1.1.100 | SAG0192_RS116205 or SAG0192_RS113580 | -
13-methyl-3-hydroxy-tetra-decanoyl-ACP hydro-lyase | 13-methyl-3-hydroxy-tetra-decanoyl-ACP -> 13-methyl-trans-tetra-dec-2-enoyl-ACP + Water | cytosol | 4.2.1.59 | - | -
13-methyl-trans-tetra-dec-2-enoyl-ACPNAD+ oxidoreductase (A-specific) | 13-methyl-trans-tetra-dec-2-enoyl-ACP + proton + Nicotinamide adenine dinucleotide - reduced -> 13-methyl-tetra-decanoyl-ACP + Nicotinamide adenine dinucleotide | cytosol | 1.3.1.9 | - | -
13-methyl-tetra-decanoyl-ACPmalonyl-[acyl-carrier-protein] C-acyltransferase (decarboxylating) | 13-methyl-tetra-decanoyl-ACP + proton + Malonyl-[acyl-carrier protein] -> 15-methyl-3-oxo-hexa-decanoyl-ACP + acyl carrier protein + Carbon dioxide | cytosol | 2.3.1.41 | (SAG0192_RS113615 or SAG0192_RS116210) and SAG0192_RS116185 | -
15-methyl-3-oxo-hexa-decanoyl-ACPNADP+ oxidoreductase | 15-methyl-3-oxo-hexa-decanoyl-ACP + proton + Nicotinamide adenine dinucleotide phosphate - reduced <-> 15-methyl-3-hydroxy-hexa-decanoyl-ACP + Nicotinamide adenine dinucleotide phosphate | cytosol | 1.1.1.100 | SAG0192_RS116205 or SAG0192_RS113580 | -
15-methyl-3-hydroxy-hexa-decanoyl-ACP hydro-lyase | 15-methyl-3-hydroxy-hexa-decanoyl-ACP -> 15-methyl-trans-hexa-dec-2-enoyl-ACP + Water | cytosol | 4.2.1.59 | - | -
15mtpalm2eACP[c][e]:nad[c]P+ oxidoreductase (A-specific) | 15-methyl-trans-hexa-dec-2-enoyl-ACP + proton + Nicotinamide adenine dinucleotide phosphate - reduced -> 15-methyl-hexa-decanoyl-ACP + Nicotinamide adenine dinucleotide phosphate | cytosol | 1.3.1.10 | - | -
4-methyl-3-oxo-hexanoyl-ACPmalonyl-[acyl-carrier-protein] C-acyltransferase (decarboxylating) | 2-methylbutanoyl-ACP,2-methylbutyryl-ACP + proton + Malonyl-[acyl-carrier protein] -> 4-methyl-3-oxo-hexanoyl-ACP + acyl carrier protein + Carbon dioxide | cytosol | 2.3.1.41 | (SAG0192_RS116210 or SAG0192_RS113615) and SAG0192_RS116185 | -
4-methyl-3-oxo-hexanoyl-ACPNADP+ oxidoreductase | 4-methyl-3-oxo-hexanoyl-ACP + proton + Nicotinamide adenine dinucleotide phosphate - reduced <-> 4-methyl-3-hydroxy-hexanoyl-ACP + Nicotinamide adenine dinucleotide phosphate | cytosol | 1.1.1.100 | SAG0192_RS113580 or SAG0192_RS116205 | -
4-methyl-3-hydroxy-hexanoyl-ACP hydro-lyase | 4-methyl-3-hydroxy-hexanoyl-ACP -> 4-methyl-trans-hex-2-enoyl-ACP + Water | cytosol | 4.2.1.59 | - | -
4mthex2eACP[c][e]:nad[c]P+ oxidoreductase (A-specific) | 4-methyl-trans-hex-2-enoyl-ACP + proton + Nicotinamide adenine dinucleotide phosphate - reduced -> 4-methyl-hexanoyl-ACP + Nicotinamide adenine dinucleotide phosphate | cytosol | 1.3.1.10 | - | -
4-methyl-hexanoyl-ACPmalonyl-[acyl-carrier-protein] C-acyltransferase (decarboxylating) | 4-methyl-hexanoyl-ACP + proton + Malonyl-[acyl-carrier protein] -> 6-methyl-3-oxo-octanoyl-ACP + acyl carrier protein + Carbon dioxide | cytosol | 2.3.1.41 | (SAG0192_RS113615 or SAG0192_RS116210) and SAG0192_RS116185 | -
6-methyl-3-oxo-octanoyl-ACPNADP+ oxidoreductase | 6-methyl-3-oxo-octanoyl-ACP + proton + Nicotinamide adenine dinucleotide phosphate - reduced <-> 6-methyl-3-hydroxy-octanoyl-ACP + Nicotinamide adenine dinucleotide phosphate | cytosol | 1.1.1.100 | SAG0192_RS113580 or SAG0192_RS116205 | -
6-methyl-3-hydroxy-octanoyl-ACP hydro-lyase | 6-methyl-3-hydroxy-octanoyl-ACP -> 6-methyl-trans-oct-2-enoyl-ACP + Water | cytosol | 4.2.1.59 | - | -
6-methyl-trans-oct-2-enoyl-ACPNAD+ oxidoreductase (A-specific) | 6-methyl-trans-oct-2-enoyl-ACP + proton + Nicotinamide adenine dinucleotide - reduced -> 6-methyl-octanoyl-ACP + Nicotinamide adenine dinucleotide | cytosol | 1.3.1.9 | - | -
6-methyl-octanoyl-ACPmalonyl-[acyl-carrier-protein] C-acyltransferase (decarboxylating) | 6-methyl-octanoyl-ACP + proton + Malonyl-[acyl-carrier protein] -> 8-methyl-3-oxo-decanoyl-ACP + acyl carrier protein + Carbon dioxide | cytosol | 2.3.1.41 | (SAG0192_RS116210 or SAG0192_RS113615) and SAG0192_RS116185 | -
8-methyl-3-oxo-decanoyl-ACPNADP+ oxidoreductase | 8-methyl-3-oxo-decanoyl-ACP + proton + Nicotinamide adenine dinucleotide phosphate - reduced <-> 8-methyl-3-hydroxy-decanoyl-ACP + Nicotinamide adenine dinucleotide phosphate | cytosol | 1.1.1.100 | SAG0192_RS116205 or SAG0192_RS113580 | -
8-methyl-3-hydroxy-decanoyl-ACP hydro-lyase | 8-methyl-3-hydroxy-decanoyl-ACP -> 8-methyl-trans-dec-2-enoyl-ACP + Water | cytosol | 4.2.1.59 | - | -
8-methyl-trans-dec-2-enoyl-ACPNAD+ oxidoreductase (A-specific) | 8-methyl-trans-dec-2-enoyl-ACP + proton + Nicotinamide adenine dinucleotide - reduced -> 8-methyl-decanoyl-ACP + Nicotinamide adenine dinucleotide | cytosol | 1.3.1.9 | - | -
8-methyl-decanoyl-ACPmalonyl-[acyl-carrier-protein] C-acyltransferase (decarboxylating) | 8-methyl-decanoyl-ACP + proton + Malonyl-[acyl-carrier protein] -> 10-methyl-3-oxo-dodecanoyl-ACP + acyl carrier protein + Carbon dioxide | cytosol | 2.3.1.41 | (SAG0192_RS113615 or SAG0192_RS116210) and SAG0192_RS116185 | -
10-methyl-3-oxo-dodecanoyl-ACPNADP+ oxidoreductase | 10-methyl-3-oxo-dodecanoyl-ACP + proton + Nicotinamide adenine dinucleotide phosphate - reduced <-> 10-methyl-3-hydroxy-dodecanoyl-ACP + Nicotinamide adenine dinucleotide phosphate | cytosol | 1.1.1.100 | SAG0192_RS116205 or SAG0192_RS113580 | -
10-methyl-3-hydroxy-dodecanoyl-ACP hydro-lyase | 10-methyl-3-hydroxy-dodecanoyl-ACP -> 10-methyl-trans-dodec-2-enoyl-ACP + Water | cytosol | 4.2.1.59 | - | -
10mtddec2eACP[c][e]:nad[c]P+ oxidoreductase (A-specific) | 10-methyl-trans-dodec-2-enoyl-ACP + proton + Nicotinamide adenine dinucleotide phosphate - reduced -> 10-methyl-dodecanoyl-ACP + Nicotinamide adenine dinucleotide phosphate | cytosol | 1.3.1.10 | - | -
10-methyl-dodecanoyl-ACPmalonyl-[acyl-carrier-protein] C-acyltransferase (decarboxylating) | 10-methyl-dodecanoyl-ACP + proton + Malonyl-[acyl-carrier protein] -> 12-methyl-3-oxo-tetra-decanoyl-ACP + acyl carrier protein + Carbon dioxide | cytosol | 2.3.1.41 | SAG0192_RS116185 and (SAG0192_RS113615 or SAG0192_RS116210) | -
12-methyl-3-oxo-tetra-decanoyl-ACPNADP+ oxidoreductase | 12-methyl-3-oxo-tetra-decanoyl-ACP + proton + Nicotinamide adenine dinucleotide phosphate - reduced <-> 12-methyl-3-hydroxy-tetra-decanoyl-ACP + Nicotinamide adenine dinucleotide phosphate | cytosol | 1.1.1.100 | SAG0192_RS116205 or SAG0192_RS113580 | -
12-methyl-3-hydroxy-tetra-decanoyl-ACP hydro-lyase | 12-methyl-3-hydroxy-tetra-decanoyl-ACP -> 12-methyl-trans-tetra-dec-2-enoyl-ACP + Water | cytosol | 4.2.1.59 | - | -
12-methyl-trans-tetra-dec-2-enoyl-ACPNAD+ oxidoreductase (A-specific) | 12-methyl-trans-tetra-dec-2-enoyl-ACP + proton + Nicotinamide adenine dinucleotide - reduced -> 12-methyl-tetra-decanoyl-ACP + Nicotinamide adenine dinucleotide | cytosol | 1.3.1.9 | - | -
12-methyl-tetra-decanoyl-ACPmalonyl-[acyl-carrier-protein] C-acyltransferase (decarboxylating) | 12-methyl-tetra-decanoyl-ACP + proton + Malonyl-[acyl-carrier protein] -> 14-methyl-3-oxo-hexa-decanoyl-ACP + acyl carrier protein + Carbon dioxide | cytosol | 2.3.1.41 | (SAG0192_RS116210 or SAG0192_RS113615) and SAG0192_RS116185 | -
14-methyl-3-oxo-hexa-decanoyl-ACPNADP+ oxidoreductase | 14-methyl-3-oxo-hexa-decanoyl-ACP + proton + Nicotinamide adenine dinucleotide phosphate - reduced <-> 14-methyl-3-hydroxy-hexa-decanoyl-ACP + Nicotinamide adenine dinucleotide phosphate | cytosol | 1.1.1.100 | SAG0192_RS116205 or SAG0192_RS113580 | -
14-methyl-3-hydroxy-hexa-decanoyl-ACP hydro-lyase | 14-methyl-3-hydroxy-hexa-decanoyl-ACP -> 14-methyl-trans-hexa-dec-2-enoyl-ACP + Water | cytosol | 4.2.1.59 | - | -
14mtpalm2eACP[c][e]:nad[c]P+ oxidoreductase (A-specific) | 14-methyl-trans-hexa-dec-2-enoyl-ACP + proton + Nicotinamide adenine dinucleotide phosphate - reduced -> 14-methyl-hexa-decanoyl-ACP + Nicotinamide adenine dinucleotide phosphate | cytosol | 1.3.1.10 | - | -
4-methyl-pentanoyl-ACPmalonyl-[acyl-carrier-protein] C-acyltransferase (decarboxylating) | 4-methyl-pentanoyl-ACP + proton + Malonyl-[acyl-carrier protein] -> 6-methyl-3-oxo-heptanoyl-ACP + acyl carrier protein + Carbon dioxide | cytosol | 2.3.1.41 | SAG0192_RS116185 and (SAG0192_RS116210 or SAG0192_RS113615) | -
6-methyl-3-oxo-heptanoyl-ACPNADP+ oxidoreductase | 6-methyl-3-oxo-heptanoyl-ACP + proton + Nicotinamide adenine dinucleotide phosphate - reduced <-> 6-methyl-3-hydroxy-heptanoyl-ACP + Nicotinamide adenine dinucleotide phosphate | cytosol | 1.1.1.100 | SAG0192_RS113580 or SAG0192_RS116205 | -
6-methyl-heptanoyl-ACPmalonyl-[acyl-carrier-protein] C-acyltransferase (decarboxylating) | 6-methyl-heptanoyl-ACP + proton + Malonyl-[acyl-carrier protein] -> 8-methyl-3-oxo-nonanoyl-ACP + acyl carrier protein + Carbon dioxide | cytosol | 2.3.1.41 | SAG0192_RS116185 and (SAG0192_RS116210 or SAG0192_RS113615) | -
8-methyl-3-oxo-nonanoyl-ACPNADP+ oxidoreductase | 8-methyl-3-oxo-nonanoyl-ACP + proton + Nicotinamide adenine dinucleotide phosphate - reduced <-> 8-methyl-3-hydroxy-nonanoyl-ACP + Nicotinamide adenine dinucleotide phosphate | cytosol | 1.1.1.100 | SAG0192_RS116205 or SAG0192_RS113580 | -
8-methyl-nonanoyl-ACPmalonyl-[acyl-carrier-protein] C-acyltransferase (decarboxylating) | 8-methyl-nonanoyl-ACP + proton + Malonyl-[acyl-carrier protein] -> 10-methyl-3-oxo-undecanoyl-ACP + acyl carrier protein + Carbon dioxide | cytosol | 2.3.1.41 | (SAG0192_RS116210 or SAG0192_RS113615) and SAG0192_RS116185 | -
10-methyl-3-oxo-undecanoyl-ACPNADP+ oxidoreductase | 10-methyl-3-oxo-undecanoyl-ACP + proton + Nicotinamide adenine dinucleotide phosphate - reduced <-> 10-methyl-3-hydroxy-undecanoyl-ACP + Nicotinamide adenine dinucleotide phosphate | cytosol | 1.1.1.100 | SAG0192_RS113580 or SAG0192_RS116205 | -
3-hydroxyacyl-CoA dehydratase (3-hydroxyisobutyryl-CoA) | 2-Methylprop-2-enoyl-CoA + Water -> (S)-3-Hydroxyisobutyryl-CoA | cytosol | 4.2.1.17 | WP_000667365.1 | -
2-Methylprop-2-enoyl-CoA (2-Methylbut-2-enoyl-CoA) | 2-methylcrotonoyl-CoA(4-) + Water <-> (2S,3S)-3-hydroxy-2-methylbutanoyl-CoA(4-) | cytosol | 4.2.1.17 | WP_000667365.1 | -
3-hydroxyacyl-CoA dehydrogenase (2-Methylacetoacetyl-CoA) | (2S,3S)-3-hydroxy-2-methylbutanoyl-CoA(4-) + Nicotinamide adenine dinucleotide <-> 2-methylacetoacetyl-CoA(4-) + proton + Nicotinamide adenine dinucleotide - reduced | cytosol | 1.1.1.35 | (unknown gene and SAG0192_RS111880) or SAG0192_RS111880 | -
Fatty-Acid- Coenzyme A Ligase (Tetradecanoate) | ATP + Coenzyme A + tetradecanoate (n-C14:0) -> AMP + Diphosphate + Tetradecanoyl-CoA (n-C14:0CoA) | cytosol | 6.2.1.3 | SAG0192_RS113055 or WP_000894041.1 | -
C160 Fatty Acid Activation | ATP + Coenzyme A + Hexadecanoate (n-C16:0) -> AMP + Palmitoyl-CoA (n-C16:0CoA) + Diphosphate | cytosol | 6.2.1.3 | WP_000894041.1 or SAG0192_RS113055 | -
Fatty-Acid- Coenzyme A Ligase (Hexadecenoate) | ATP + Coenzyme A + Hexadecenoate (n-C16:1) <-> AMP + Hexadecenoyl-CoA (n-C16:1CoA) + Diphosphate | cytosol | - | WP_000894041.1 or SAG0192_RS113055 | -
C180 Fatty Acid Activation | ATP + Coenzyme A + octadecanoate (n-C18:0) -> AMP + Diphosphate + Stearoyl-CoA (n-C18:0CoA) | cytosol | 6.2.1.3 | SAG0192_RS113055 or WP_000894041.1 | -
C181 Fatty Acid Activation | ATP + Coenzyme A + octadecenoate (n-C18:1) -> AMP + Octadecenoyl-CoA (n-C18:1CoA) + Diphosphate | cytosol | 6.2.1.3 | WP_000894041.1 or SAG0192_RS113055 | -
fatty-acid--CoA ligase (ANTEISO15) | ATP + Coenzyme A + Fatty acid (Anteiso-C15:0) <-> fa4coa,Anteiso-C15:0 CoA Anteisopentadecanoyl-CoA + AMP + Diphosphate | cytosol | 6.2.1.3 | WP_000894041.1 or SAG0192_RS113055 | -
fatty-acid--CoA ligase (ANTEISO17) | ATP + Coenzyme A + Fatty acid (Anteiso-C17:0) <-> fa12coa,Anteiso-C17:0 CoA Anteisoheptadecanoyl-CoA + AMP + Diphosphate | cytosol | 6.2.1.3 | WP_000894041.1 or SAG0192_RS113055 | -
fatty-acid--CoA ligase (ISO14) | ATP + Coenzyme A + Fatty acid (Iso-C14:0) <-> AMP + fa1coa,Iso-C14:0 CoA Isotetradecanoyl-CoA + Diphosphate | cytosol | 6.2.1.3 | SAG0192_RS113055 or WP_000894041.1 | -
fatty-acid--CoA ligase (ISO15) | ATP + Coenzyme A + Fatty acid (Iso-C15:0) <-> AMP + fa3coa,Iso-C15:0 CoA Isopentadecanoyl-CoA + Diphosphate | cytosol | 6.2.1.3 | SAG0192_RS113055 or WP_000894041.1 | -
fatty-acid--CoA ligase (ISO16) | ATP + Coenzyme A + Fatty acid (iso-C16:0) <-> AMP + fa6coa,Iso-C16:0 CoA Isohexadecanoyl-CoA + Diphosphate | cytosol | 6.2.1.3 | WP_000894041.1 or SAG0192_RS113055 | -
fatty-acid--CoA ligase (ISO17) | ATP + Coenzyme A + Fatty acid (Iso-C17:0) <-> AMP + fa11coa, Iso-C17:0 CoA Isoheptadecanoyl-CoA + Diphosphate | cytosol | 6.2.1.3 | WP_000894041.1 or SAG0192_RS113055 | -
3-hydroxyacyl-CoA dehydrogenase (acetoacetyl-CoA) | Acetoacetyl-CoA + proton + Nicotinamide adenine dinucleotide - reduced <-> (S)-3-hydroxybutanoyl-CoA(4-) + Nicotinamide adenine dinucleotide | cytosol | 1.1.1.35 | (SAG0192_RS111880 and unknown gene) or SAG0192_RS111880 | -
3-hydroxyacyl-CoA dehydratase (3-hydroxybutanoyl-CoA) | (S)-3-hydroxybutanoyl-CoA(4-) <-> crotonoyl-CoA(4-) + Water | cytosol | 4.2.1.17 | WP_000667365.1 | -
3-hydroxyacyl-CoA dehydrogenase (3-oxohexanoyl-CoA) | 3-Oxohexanoyl-CoA + proton + Nicotinamide adenine dinucleotide - reduced <-> (S)-3-Hydroxyhexanoyl-CoA + Nicotinamide adenine dinucleotide | cytosol | 1.1.1.35 | (unknown gene and SAG0192_RS111880) or SAG0192_RS111880 | -
3-hydroxyacyl-CoA dehydrogenase (3-oxooctanoyl-CoA) | 3-Oxooctanoyl-CoA + proton + Nicotinamide adenine dinucleotide - reduced <-> (S)-3-Hydroxyoctanoyl-CoA + Nicotinamide adenine dinucleotide | cytosol | 1.1.1.35 | (SAG0192_RS111880 and unknown gene) or SAG0192_RS111880 | -
3-hydroxyacyl-CoA dehydratase (3-hydroxyoctanoyl-CoA) | (S)-3-Hydroxyoctanoyl-CoA <-> Water + trans-Oct-2-enoyl-CoA | cytosol | 4.2.1.17 | WP_000667365.1 | -
3-hydroxyacyl-CoA dehydrogenase (3-oxodecanoyl-CoA) | 3-Oxodecanoyl-CoA + proton + Nicotinamide adenine dinucleotide - reduced <-> (S)-3-Hydroxydecanoyl-CoA + Nicotinamide adenine dinucleotide | cytosol | 1.1.1.35 | (SAG0192_RS111880 and unknown gene) or SAG0192_RS111880 | -
3-hydroxyacyl-CoA dehydratase (3-hydroxydecanoyl-CoA) | (S)-3-Hydroxydecanoyl-CoA <-> trans-Dec-2-enoyl-CoA + Water | cytosol | 4.2.1.17 | WP_000667365.1 | -
3-hydroxyacyl-CoA dehydrogenase (3-oxododecanoyl-CoA) | 3-Oxododecanoyl-CoA + proton + Nicotinamide adenine dinucleotide - reduced <-> (S)-3-Hydroxydodecanoyl-CoA + Nicotinamide adenine dinucleotide | cytosol | 1.1.1.35 | (SAG0192_RS111880 and unknown gene) or SAG0192_RS111880 | -
3-hydroxyacyl-CoA dehydratase (3-hydroxydodecanoyl-CoA) | (S)-3-Hydroxydodecanoyl-CoA <-> trans-Dodec-2-enoyl-CoA + Water | cytosol | 4.2.1.17 | WP_000667365.1 | -
3-hydroxyacyl-CoA dehydrogenase (3-oxotetradecanoyl-CoA) | 3-Oxotetradecanoyl-CoA + proton + Nicotinamide adenine dinucleotide - reduced <-> (S)-3-Hydroxytetradecanoyl-CoA + Nicotinamide adenine dinucleotide | cytosol | 1.1.1.35 | (SAG0192_RS111880 and unknown gene) or SAG0192_RS111880 | -
3-hydroxyacyl-CoA dehydratase (3-hydroxytetradecanoyl-CoA) | (S)-3-Hydroxytetradecanoyl-CoA <-> Water + trans-Tetradec-2-enoyl-CoA | cytosol | 4.2.1.17 | WP_000667365.1 | -
3-hydroxyacyl-CoA dehydrogenase (3-oxohexadecanoyl-CoA) | 3-oxopalmitoyl-CoA(4-) + proton + Nicotinamide adenine dinucleotide - reduced <-> (S)-3-Hydroxyhexadecanoyl-CoA + Nicotinamide adenine dinucleotide | cytosol | 1.1.1.35 | (unknown gene and SAG0192_RS111880) or SAG0192_RS111880 | -
3-hydroxyacyl-CoA dehydratase (3-hydroxyhexadecanoyl-CoA) | (S)-3-Hydroxyhexadecanoyl-CoA <-> Water + trans-Hexadec-2-enoyl-CoA | cytosol | 4.2.1.17 | WP_000667365.1 | -
3-hydroxyadipyl-CoA dehydrogenase (NADH) | (3S)-3-Hydroxyadipyl-CoA + Nicotinamide adenine dinucleotide -> proton + Nicotinamide adenine dinucleotide - reduced + 3-Oxoadipyl-CoA | cytosol | 1.1.1.35 | (SAG0192_RS111880 and unknown gene) or SAG0192_RS111880 | -
beta-ketoacyl-ACP synthase | Acetyl-ACP + proton + Malonyl-[acyl-carrier protein] -> acyl carrier protein + Acetoacetyl-ACP + Carbon dioxide | cytosol | 2.3.1.41 | (SAG0192_RS116210 or SAG0192_RS113615) and SAG0192_RS116185 | -
3-oxoacyl-[acyl-carrier-protein] reductase (n-C4:0) | Acetoacetyl-ACP + proton + Nicotinamide adenine dinucleotide phosphate - reduced <-> (3R)-3-Hydroxyacyl-[acyl-carrier protein] + Nicotinamide adenine dinucleotide phosphate | cytosol | 1.1.1.100 | SAG0192_RS113580 or SAG0192_RS116205 | -
3-hydroxyacyl-[acyl-carrier-protein] dehydratase (n-C4:0) | (3R)-3-Hydroxyacyl-[acyl-carrier protein] -> But-2-enoyl-[acyl-carrier protein] + Water | cytosol | 4.2.1.59 | - | -
enoyl-[acyl-carrier-protein] reductase (NADH) (n-C4:0) | But-2-enoyl-[acyl-carrier protein] + proton + Nicotinamide adenine dinucleotide - reduced -> Butyryl-ACP (n-C4:0ACP) + Nicotinamide adenine dinucleotide | cytosol | 1.3.1.9 | - | -
3-oxoacyl-[acyl-carrier-protein] synthase (n-C6:0) | Butyryl-ACP (n-C4:0ACP) + proton + Malonyl-[acyl-carrier protein] -> 3-Oxohexanoyl-[acyl-carrier protein] + acyl carrier protein + Carbon dioxide | cytosol | 2.3.1.41 | (SAG0192_RS116210 or SAG0192_RS113615) and SAG0192_RS116185 | -
3-oxoacyl-[acyl-carrier-protein] reductase (n-C6:0) | 3-Oxohexanoyl-[acyl-carrier protein] + proton + Nicotinamide adenine dinucleotide phosphate - reduced <-> (R)-3-Hydroxyhexanoyl-[acyl-carrier protein] + Nicotinamide adenine dinucleotide phosphate | cytosol | 1.1.1.100 | SAG0192_RS116205 or SAG0192_RS113580 | -
3-hydroxyacyl-[acyl-carrier-protein] dehydratase (n-C6:0) | (R)-3-Hydroxyhexanoyl-[acyl-carrier protein] -> Water + trans-Hex-2-enoyl-[acyl-carrier protein] | cytosol | 4.2.1.59 | - | -
enoyl-[acyl-carrier-protein] reductase (NADH) (n-C6:0) | proton + Nicotinamide adenine dinucleotide - reduced + trans-Hex-2-enoyl-[acyl-carrier protein] -> Hexanoyl-ACP (n-C6:0ACP) + Nicotinamide adenine dinucleotide | cytosol | 1.3.1.9 | - | -
3-oxoacyl-[acyl-carrier-protein] synthase (n-C8:0) | proton + Hexanoyl-ACP (n-C6:0ACP) + Malonyl-[acyl-carrier protein] -> 3-Oxooctanoyl-[acyl-carrier protein] + acyl carrier protein + Carbon dioxide | cytosol | 2.3.1.41 | (SAG0192_RS116210 or SAG0192_RS113615) and SAG0192_RS116185 | -
3-oxoacyl-[acyl-carrier-protein] reductase (n-C8:0) | 3-Oxooctanoyl-[acyl-carrier protein] + proton + Nicotinamide adenine dinucleotide phosphate - reduced <-> (R)-3-Hydroxyoctanoyl-[acyl-carrier protein] + Nicotinamide adenine dinucleotide phosphate | cytosol | 1.1.1.100 | SAG0192_RS116205 or SAG0192_RS113580 | -
3-hydroxyacyl-[acyl-carrier-protein] dehydratase (n-C8:0) | (R)-3-Hydroxyoctanoyl-[acyl-carrier protein] -> Water + trans-Oct-2-enoyl-[acyl-carrier protein] | cytosol | 4.2.1.59 | - | -
enoyl-[acyl-carrier-protein] reductase (NADH) (n-C8:0) | proton + Nicotinamide adenine dinucleotide - reduced + trans-Oct-2-enoyl-[acyl-carrier protein] -> Nicotinamide adenine dinucleotide + Octanoyl-ACP (n-C8:0ACP) | cytosol | 1.3.1.9 | - | -
3-oxoacyl-[acyl-carrier-protein] synthase (n-C10:0) | proton + Malonyl-[acyl-carrier protein] + Octanoyl-ACP (n-C8:0ACP) -> 3-Oxodecanoyl-[acyl-carrier protein] + acyl carrier protein + Carbon dioxide | cytosol | 2.3.1.41 | SAG0192_RS116185 and (SAG0192_RS113615 or SAG0192_RS116210) | -
3-oxoacyl-[acyl-carrier-protein] reductase (n-C10:0) | 3-Oxodecanoyl-[acyl-carrier protein] + proton + Nicotinamide adenine dinucleotide phosphate - reduced <-> (R)-3-Hydroxydecanoyl-[acyl-carrier protein] + Nicotinamide adenine dinucleotide phosphate | cytosol | 1.1.1.100 | SAG0192_RS116205 or SAG0192_RS113580 | -
3-hydroxyacyl-[acyl-carrier-protein] dehydratase (n-C10:0) | (R)-3-Hydroxydecanoyl-[acyl-carrier protein] -> Water + trans-Dec-2-enoyl-[acyl-carrier protein] | cytosol | 4.2.1.59 | - | -
enoyl-[acyl-carrier-protein] reductase (NADH) (n-C10:0) | proton + Nicotinamide adenine dinucleotide - reduced + trans-Dec-2-enoyl-[acyl-carrier protein] -> Decanoyl-ACP (n-C10:0ACP) + Nicotinamide adenine dinucleotide | cytosol | 1.3.1.9 | - | -
3-oxoacyl-[acyl-carrier-protein] synthase (n-C12:0) | Decanoyl-ACP (n-C10:0ACP) + proton + Malonyl-[acyl-carrier protein] -> 3-Oxododecanoyl-[acyl-carrier protein] + acyl carrier protein + Carbon dioxide | cytosol | 2.3.1.41 | SAG0192_RS116185 and (SAG0192_RS116210 or SAG0192_RS113615) | -
3-oxoacyl-[acyl-carrier-protein] reductase (n-C12:0) | 3-Oxododecanoyl-[acyl-carrier protein] + proton + Nicotinamide adenine dinucleotide phosphate - reduced <-> (R)-3-Hydroxydodecanoyl-[acyl-carrier protein] + Nicotinamide adenine dinucleotide phosphate | cytosol | 1.1.1.100 | SAG0192_RS116205 or SAG0192_RS113580 | -
3-hydroxyacyl-[acyl-carrier-protein] dehydratase (n-C12:0) | (R)-3-Hydroxydodecanoyl-[acyl-carrier protein] -> Water + trans-Dodec-2-enoyl-[acyl-carrier protein] | cytosol | 4.2.1.59 | - | -
enoyl-[acyl-carrier-protein] reductase (NADH) (n-C12:0) | proton + Nicotinamide adenine dinucleotide - reduced + trans-Dodec-2-enoyl-[acyl-carrier protein] -> Dodecanoyl-ACP (n-C12:0ACP) + Nicotinamide adenine dinucleotide | cytosol | 1.3.1.9 | - | -
3-oxoacyl-[acyl-carrier-protein] synthase (n-C14:0) | Dodecanoyl-ACP (n-C12:0ACP) + proton + Malonyl-[acyl-carrier protein] -> 3-Oxotetradecanoyl-[acyl-carrier protein] + acyl carrier protein + Carbon dioxide | cytosol | 2.3.1.41 | (SAG0192_RS113615 or SAG0192_RS116210) and SAG0192_RS116185 | -
3-oxoacyl-[acyl-carrier-protein] reductase (n-C14:0) | 3-Oxotetradecanoyl-[acyl-carrier protein] + proton + Nicotinamide adenine dinucleotide phosphate - reduced <-> (R)-3-Hydroxytetradecanoyl-[acyl-carrier protein] + Nicotinamide adenine dinucleotide phosphate | cytosol | 1.1.1.100 | SAG0192_RS113580 or SAG0192_RS116205 | -
3-hydroxyacyl-[acyl-carrier-protein] dehydratase (n-C14:0) | (R)-3-Hydroxytetradecanoyl-[acyl-carrier protein] -> Water + trans-Tetradec-2-enoyl-[acyl-carrier protein] | cytosol | 4.2.1.59 | - | -
enoyl-[acyl-carrier-protein] reductase (NADH) (n-C14:0) | proton + Nicotinamide adenine dinucleotide - reduced + trans-Tetradec-2-enoyl-[acyl-carrier protein] -> Myristoyl-ACP (n-C14:0ACP) + Nicotinamide adenine dinucleotide | cytosol | 1.3.1.9 | - | -
3-oxoacyl-[acyl-carrier-protein] synthase (n-C16:0) | proton + Malonyl-[acyl-carrier protein] + Myristoyl-ACP (n-C14:0ACP) -> 3-Oxohexadecanoyl-[acyl-carrier protein] + acyl carrier protein + Carbon dioxide | cytosol | 2.3.1.41 | SAG0192_RS116185 and (SAG0192_RS116210 or SAG0192_RS113615) | -
3-oxoacyl-[acyl-carrier-protein] reductase (n-C16:0) | 3-Oxohexadecanoyl-[acyl-carrier protein] + proton + Nicotinamide adenine dinucleotide phosphate - reduced <-> R-3-hydroxypalmitoyl-[acyl-carrier protein] + Nicotinamide adenine dinucleotide phosphate | cytosol | 1.1.1.100 | SAG0192_RS116205 or SAG0192_RS113580 | -
3-hydroxyacyl-[acyl-carrier-protein] dehydratase (n-C16:0) | R-3-hydroxypalmitoyl-[acyl-carrier protein] -> Water + trans-Hexadec-2-enoyl-[acyl-carrier protein] | cytosol | 4.2.1.59 | - | -
enoyl-[acyl-carrier-protein] reductase (NADH) (n-C16:0) | proton + Nicotinamide adenine dinucleotide - reduced + trans-Hexadec-2-enoyl-[acyl-carrier protein] -> Nicotinamide adenine dinucleotide + Palmitoyl-ACP (n-C16:0ACP) | cytosol | 1.3.1.9 | - | -
3-oxoacyl-[acyl-carrier-protein] synthase (n-C18:0) | proton + Malonyl-[acyl-carrier protein] + Palmitoyl-ACP (n-C16:0ACP) -> 3-Oxooctadecanoyl-[acyl-carrier protein] + acyl carrier protein + Carbon dioxide | cytosol | 2.3.1.41 | (SAG0192_RS116210 or SAG0192_RS113615) and SAG0192_RS116185 | -
3-oxoacyl-[acyl-carrier-protein] reductase (n-C18:0) | 3-Oxooctadecanoyl-[acyl-carrier protein] + proton + Nicotinamide adenine dinucleotide phosphate - reduced <-> (R)-3-Hydroxyoctadecanoyl-[acyl-carrier protein] + Nicotinamide adenine dinucleotide phosphate | cytosol | 1.1.1.100 | SAG0192_RS116205 or SAG0192_RS113580 | -
3-hydroxyacyl-[acyl-carrier-protein] dehydratase (n-C18:0) | (R)-3-Hydroxyoctadecanoyl-[acyl-carrier protein] -> Water + trans-octadec-2-enoyl-[acyl-carrier protein] | cytosol | 4.2.1.59 | - | -
enoyl-[acyl-carrier-protein] reductase (NADH) (n-C18:0) | proton + Nicotinamide adenine dinucleotide - reduced + trans-octadec-2-enoyl-[acyl-carrier protein] -> Nicotinamide adenine dinucleotide + Octadecanoyl-ACP (n-C18:0ACP) | cytosol | 1.3.1.9 | - | -

Genes: SAG0192_RS116205, SAG0192_RS113580, SAG0192_RS116185, SAG0192_RS113615, SAG0192_RS116210, WP_000667365.1, SAG0192_RS113055, WP_000894041.1, SAG0192_RS111880

Subsystem: Fatty acid synthesis